Glutathione metabolism - Bacillus velezensis SQR9
KEGG pathway bamy00480
Organism: Bacillus velezensis SQR9 (Prokaryotes > Bacteria > Bacilli > Bacillus)
Genes are placed on KEGG's reference pathway by orthology. The organism may not use every step.
Class: Metabolism > Metabolism of other amino acids

[Reactions]
* 5-Oxoproline => L-Glutamate. ATP + 5-Oxoproline + 2 H2O <=> ADP + Orthophosphate + L-Glutamate (R00251, EC 3.5.2.9). Catalysed by 5-oxoprolinase (ATP-hydrolysing) subunit A: ycsF (V529_03900).
* Glutathione => Glutathione disulfide. Hydrogen peroxide + 2 Glutathione <=> Glutathione disulfide + 2 H2O (R00274, EC 1.11.1.9). Catalysed by glutathione peroxidase: bsaA (V529_22090).
* Glutathione => Cys-Gly + L-Glutamate. Glutathione + H2O <=> Cys-Gly + L-Glutamate (R00494, EC 3.4.19.13). Catalysed by gamma-glutamyltranspeptidase / glutathione hydrolase: ggt (V529_18830), ywrD (V529_35950).
* Cys-Gly => Glycine + L-Cysteine. Cys-Gly + H2O <=> L-Cysteine + Glycine (R00899, EC 3.4.11.1). Catalysed by leucyl aminopeptidase: yuiE (V529_31700).
* Glutathione + L-Amino acid => (5-L-Glutamyl)-L-amino acid + Cys-Gly. Glutathione + L-Amino acid <=> Cys-Gly + (5-L-Glutamyl)-L-amino acid (R01262, EC 2.3.2.2). Catalysed by gamma-glutamyltranspeptidase / glutathione hydrolase: ggt, ywrD.
* R-S-Glutathione => R-S-Cysteinylglycine + L-Glutamate. R-S-Glutathione + H2O <=> R-S-Cysteinylglycine + L-Glutamate (R03916, EC 2.3.2.2). Catalysed by gamma-glutamyltranspeptidase / glutathione hydrolase: ggt, ywrD.
* R-S-Cysteinylglycine => S-Substituted L-cysteine + Glycine. R-S-Cysteinylglycine + H2O <=> S-Substituted L-cysteine + Glycine (R04951, EC 3.4.11.1). Catalysed by leucyl aminopeptidase: yuiE.
* Glutathione <=> Cys-Gly + 5-Oxoproline (R11861, EC 4.3.2.7). Catalysed by glutathione-specific gamma-glutamylcyclotransferase: V529_13810.
* NADP+ => NADPH. Isocitrate + NADP+ <=> 2-Oxoglutarate + CO2 + NADPH + H+ (R00267, EC 1.1.1.42). Catalysed by isocitrate dehydrogenase: icd (V529_29050).
* NADP+ => NADPH. 6-Phospho-D-gluconate + NADP+ <=> D-Ribulose 5-phosphate + CO2 + NADPH + H+ (R01528, EC 1.1.1.44). Catalysed by 6-phosphogluconate dehydrogenase: yqjI (V529_24890).
* NADP+ => NADPH. beta-D-Glucose 6-phosphate + NADP+ <=> D-Glucono-1,5-lactone 6-phosphate + NADPH + H+ (R02736, EC 1.1.1.363, 1.1.1.49). Catalysed by glucose-6-phosphate 1-dehydrogenase: zwf (V529_24880).
* Putrescine => Spermidine. S-Adenosylmethioninamine + Putrescine <=> 5'-Methylthioadenosine + Spermidine (R01920, EC 2.5.1.16). Catalysed by spermidine synthase: speE (V529_37330).
* Cadaverine => Aminopropylcadaverine. S-Adenosylmethioninamine + Cadaverine <=> 5'-Methylthioadenosine + Aminopropylcadaverine (R08359, EC 2.5.1.16). Catalysed by spermidine synthase: speE.
